Energy Production and Conversion in an organism or community that the file does not name
Subsystem of SRR9220520.asm1 (Gibbons-Lab/2021_microbiome_course_data), a genome-scale metabolic model of an organism or community that the file does not name. It holds 3 reactions and 1 gene.
The model file names no subsystems; reactions are grouped by the subsystem or pathway that their identifiers have in BiGG, VMH, KEGG or MetaCyc, so a group may be only a fragment of its pathway.

1. FADH2 dehydrogenase (menaquinone 7 as acceptor)
   Flavin adenine dinucleotide reduced + Menaquinone 7 → Flavin adenine dinucleotide oxidized + Menaquinol 7  (cytosol)

2. Glyceraldehyde-3-phosphate dehydrogenase
   Glyceraldehyde 3-phosphate + Nicotinamide adenine dinucleotide + Phosphate → 3-Phospho-D-glyceroyl phosphate + Nicotinamide adenine dinucleotide - reduced + H+  (cytosol)
   Genes: k141_8_108

3. D-ribulokinase (reversible)
   ATP + D-Ribulose → ADP + D-Ribulose 5-phosphate + H+  (cytosol)